Phenylpropanoid biosynthesis in an organism or community that the file does not name
Subsystem of C4GEM_v3 (hageman/DigiGEM), a genome-scale metabolic model of an organism or community that the file does not name. It holds 10 reactions.

- Caffeic aldehyde + CoA + NADP+ <=> Caffeoyl-CoA + H+ + NADPH in the cytosol. CCR1 (CINNAMOYL COA REDUCTASE 1) (EC 1.2.1.44), no gene assigned.
- 1-O-Sinapoyl-beta-D-glucose + Choline => D-Glucose + Sinapoylcholine in the cytosol. SNG2 (SINAPOYLGLUCOSE ACCUMULATOR 2), serine carboxypeptidase (EC 3.4.16.-, 2.3.1.91), no gene assigned.
- (S)-Malate + 1-O-Sinapoyl-beta-D-glucose => D-Glucose + Sinapoyl malate in the cytosol. SNG1 (SINAPOYLGLUCOSE 1), serine carboxypeptidase (EC 3.4.16.-, 2.3.1.92), no gene assigned.
- p-Coumaroyl-CoA => Caffeoyl-CoA in the cytosol. CYP98A8 (cytochrome P450, family 98, subfamily A, polypeptide 8); oxygen binding (EC 1.14.13.-), no gene assigned.
- 4-Hydroxycinnamyl aldehyde + H+ + NADPH => 4-Coumaryl alcohol + NADP+ in the cytosol. CAD4 (CINNAMYL ALCOHOL DEHYDROGENASE 4); cinnamyl-alcohol dehydrogenase (EC 1.1.1.195), no gene assigned.
- Ferulate + H+ + NADPH + Oxygen => 5-Hydroxyferulate + H2O + NADP+ in the cytosol. ferulate-5-hydroxylase (EC 1.14.13.-), no gene assigned.
- H2O + NAD+ + Sinapoyl aldehyde => H+ + NADH + Sinapate in the cytosol. ALDH2C4 (REDUCED EPIDERMAL FLUORESCENCE1); 3-chloroallyl aldehyde dehydrogenase/ aldehyde dehydrogenase (NAD)  [SP:sp:AL2C4_ARATH], no gene assigned.
- H2O + NADP+ + Sinapoyl aldehyde => H+ + NADPH + Sinapate in the cytosol. ALDH2C4 (REDUCED EPIDERMAL FLUORESCENCE1); 3-chloroallyl aldehyde dehydrogenase/ aldehyde dehydrogenase (NAD)  [SP:sp:AL2C4_ARATH], no gene assigned.
- 5-Hydroxyconiferyl alcohol => 5-Hydroxy-guaiacyl lignin in the cytosol. RCI3 (RARE COLD INDUCIBLE GENE 3); peroxidase (EC 1.11.1.7), no gene assigned.
- 4-Coumarate => 3,4-Dihydroxy-trans-cinnamate in the cytosol. CYP98A8 (cytochrome P450, family 98, subfamily A, polypeptide 8); oxygen binding (EC 1.14.13.-), no gene assigned.